Galactose metabolism in an organism or community that the file does not name
Subsystem of bin20.fa_assembly.RAST.mdl (vicru93/Community-scale-metabolic-modelling-in-AD), a genome-scale metabolic model of an organism or community that the file does not name. It holds 9 reactions and 23 genes.
The model file names no subsystems; reactions are grouped by the subsystem or pathway that their identifiers have in BiGG, VMH, KEGG or MetaCyc, so a group may be only a fragment of its pathway.

1. UTP:D-Tagatose 6-phosphate 1-phosphotransferase (rxn02316_c0), EC 2.7.1.11
   UTP + D-Tagatose 6-phosphate -> UDP + H+ + D-Tagatose 1,6-biphosphate  (cytosol)
   Genes: bin20.fa_assembly.RAST.CDS.185_mRNA and bin20.fa_assembly.RAST.CDS.1832 and bin20.fa_assembly.RAST.CDS.1832_mRNA and bin20.fa_assembly.RAST.CDS.185

2. ATP:D-tagatose-6-phosphate 1-phosphotransferase (rxn02314_c0), EC 2.7.1.11, 2.7.1.56, 2.7.1.144
   ATP + D-Tagatose 6-phosphate <-> ADP + H+ + D-Tagatose 1,6-biphosphate  (cytosol)
   Genes: bin20.fa_assembly.RAST.CDS.185_mRNA and bin20.fa_assembly.RAST.CDS.1832 and bin20.fa_assembly.RAST.CDS.1832_mRNA and bin20.fa_assembly.RAST.CDS.185

3. ITP:D-Tagatose 6-phosphate 1-phosphotransferase (rxn02317_c0), EC 2.7.1.11
   ITP + D-Tagatose 6-phosphate <-> H+ + IDP + D-Tagatose 1,6-biphosphate  (cytosol)
   Genes: bin20.fa_assembly.RAST.CDS.185_mRNA and bin20.fa_assembly.RAST.CDS.1832 and bin20.fa_assembly.RAST.CDS.1832_mRNA and bin20.fa_assembly.RAST.CDS.185

4. CTP:D-Tagatose 6-phosphate 1-phosphotransferase (rxn02315_c0), EC 2.7.1.11
   CTP + D-Tagatose 6-phosphate -> H+ + CDP + D-Tagatose 1,6-biphosphate  (cytosol)
   Genes: bin20.fa_assembly.RAST.CDS.185_mRNA and bin20.fa_assembly.RAST.CDS.1832 and bin20.fa_assembly.RAST.CDS.1832_mRNA and bin20.fa_assembly.RAST.CDS.185

5. UDPglucose 4-epimerase (rxn00214_c0), EC 5.1.3.2
   UDP-glucose <-> UDP-galactose  (cytosol)
   Genes: bin20.fa_assembly.RAST.CDS.1429 and bin20.fa_assembly.RAST.CDS.1429_mRNA

6. UDPglucose:alpha-D-galactose-1-phosphate uridylyltransferase (rxn00701_c0), EC 2.7.7.12
   UDP-glucose + D-Galactose 1-phosphate <-> UDP-galactose + Glucose-1-phosphate  (cytosol)
   Genes: bin20.fa_assembly.RAST.CDS.2399 and bin20.fa_assembly.RAST.CDS.2399_mRNA

7. UTP:alpha-D-galactose-1-phosphate uridylyltransferase (rxn00355_c0), EC 2.7.7.10
   UTP + D-Galactose 1-phosphate -> PPi + UDP-galactose  (cytosol)
   Genes: bin20.fa_assembly.RAST.CDS.2399 and bin20.fa_assembly.RAST.CDS.2399_mRNA

8. N-Acetyl-D-galactosamine 6-phosphate amidohydrolase (rxn03504_c0), EC 3.5.1.25
   H2O + N-Acetyl-D-galactosamine 6-phosphate <-> Acetate + D-Galactosamine 6-phosphate  (cytosol)
   Genes: bin20.fa_assembly.RAST.CDS.1935_mRNA and bin20.fa_assembly.RAST.CDS.34 and bin20.fa_assembly.RAST.CDS.34_mRNA and bin20.fa_assembly.RAST.CDS.1935

9. Lactose galactohydrolase (rxn15230_c0), EC 3.2.1.23, 3.2.1.108
   H2O + LACT <-> Galactose + ALPHA-D-GLUCOSE  (cytosol)
   Genes: bin20.fa_assembly.RAST.CDS.470 and bin20.fa_assembly.RAST.CDS.1899_mRNA and bin20.fa_assembly.RAST.CDS.436 and bin20.fa_assembly.RAST.CDS.1 and bin20.fa_assembly.RAST.CDS.1_mRNA and bin20.fa_assembly.RAST.CDS.2484_mRNA and bin20.fa_assembly.RAST.CDS.470_mRNA and bin20.fa_assembly.RAST.CDS.436_mRNA and bin20.fa_assembly.RAST.CDS.1034 and bin20.fa_assembly.RAST.CDS.2484 and bin20.fa_assembly.RAST.CDS.1899